A KEGG organism pathway
Organism: Dickeya fangzhongdai ND14b (Prokaryotes > Bacteria > Enterobacteria > Dickeya)
Projected from a reference pathway through KEGG orthologs, so not all of it need apply to this organism.

Genes
lacZ (LH89_04715): beta-D-galactosidase [K01190; EC 3.2.1.23]

The pathway described above: Other glycan degradation - Dickeya fangzhongdai ND14b
KEGG pathway ced00511
Class: Metabolism > Glycan biosynthesis and metabolism
